One subsystem of Model Exported from COBRA Toolbox (ashi198/FBA_analysis), a genome-scale metabolic model of an organism or community that the file does not name: 22 reactions and 12 genes.

- 2 ATP + L-glutamine + Water + Bicarbonate → 2 ADP + Carbamoyl phosphate + L-glutamate + 2 proton + hydrogenphosphate in the cytoplasm. Carbamoyl-Phosphate Synthase (Glutamine-Hydrolysing) (EC 6.3.5.5), encoded by 1A01.fsa_assembly.RAST.CDS.4900 and 1A01.fsa_assembly.RAST.CDS.4899.
- L-aspartate + Carbamoyl phosphate → N-Carbamoyl-L-aspartate + proton + hydrogenphosphate in the cytoplasm. aspartate carbamoyltransferase (EC 2.1.3.2), encoded by 1A01.fsa_assembly.RAST.CDS.2501 or 1A01.fsa_assembly.RAST.CDS.2318 or 1A01.fsa_assembly.RAST.CDS.2317 or 1A01.fsa_assembly.RAST.CDS.2500.
- (S)-dihydroorotate + Water ⇌ N-Carbamoyl-L-aspartate + proton in the cytoplasm. Dihydroorotase (EC 3.5.2.3), encoded by 1A01.fsa_assembly.RAST.CDS.2910.
- ATP + L-glutamine + Water + UTP → ADP + CTP + L-glutamate + 2 proton + hydrogenphosphate in the cytoplasm. CTP Synthase (Glutamine) (EC 6.3.4.2), encoded by 1A01.fsa_assembly.RAST.CDS.1277.
- (S)-dihydroorotate + Ubiquinone-8 → Orotate + Ubiquinol-8 in the cytoplasm. dihydoorotic acid dehydrogenase (quinone8), encoded by 1A01.fsa_assembly.RAST.CDS.207.
- Orotate + 5-Phospho-alpha-D-ribose 1-diphosphate → Orotidine 5-phosphate + Diphosphate in the cytoplasm. Orotidine-5-phosphate pyrophosphate phosphoribosyltransferase, encoded by 1A01.fsa_assembly.RAST.CDS.704.
- proton + Orotidine 5-phosphate → Carbon dioxide + UMP in the cytoplasm. Orotidine-5-Phosphate Decarboxylase (EC 4.1.1.23), encoded by 1A01.fsa_assembly.RAST.CDS.3882.
- (S)-dihydroorotate + Menaquinone 8 → Menaquinol 8 + Orotate in the cytoplasm. dihydroorotic acid (menaquinone-8), encoded by 1A01.fsa_assembly.RAST.CDS.207.
- ATP + Uridine → ADP + proton + UMP in the cytoplasm. Uridine Kinase (ATP:Uridine) (EC 2.7.1.213, 2.7.1.48), encoded by 1A01.fsa_assembly.RAST.CDS.1781.
- Cytidine + dCTP → CMP + dCDP + proton in the cytoplasm. cytidine kinase (dCTP:Cytidine), encoded by 1A01.fsa_assembly.RAST.CDS.1781.
- Cytidine + dUTP → CMP + dUDP + proton in the cytoplasm. cytidine kinase (dUTP:Cytidine), encoded by 1A01.fsa_assembly.RAST.CDS.1781.
- Cytidine + dATP → CMP + dADP + proton in the cytoplasm. cytidine kinase (dATP:Cytidine), encoded by 1A01.fsa_assembly.RAST.CDS.1781.
- Cytidine + dGTP → CMP + dGDP + proton in the cytoplasm. cytidine kinase (dGTP:Cytidine), encoded by 1A01.fsa_assembly.RAST.CDS.1781.
- Cytidine + dTTP → CMP + dTDP + proton in the cytoplasm. cytidine kinase (dTTP:Cytidine), encoded by 1A01.fsa_assembly.RAST.CDS.1781.
- GTP + Uridine → GDP + proton + UMP in the cytoplasm. uridine kinase (GTP:Uridine) (EC 2.7.1.48), encoded by 1A01.fsa_assembly.RAST.CDS.1781.
- ITP(3-) + Uridine → proton + IDP(3-) + UMP in the cytoplasm. uridine kinase (ITP:Uridine) (EC 2.7.1.48), encoded by 1A01.fsa_assembly.RAST.CDS.1781.
- Uridine + UTP → proton + UDP + UMP in the cytoplasm. uridine kinase (UTP:Uridine), encoded by 1A01.fsa_assembly.RAST.CDS.1781.
- dCTP + Uridine → dCDP + proton + UMP in the cytoplasm. uridine kinase (dCTP:Uridine), encoded by 1A01.fsa_assembly.RAST.CDS.1781.
- dUTP + Uridine → dUDP + proton + UMP in the cytoplasm. uridine kinase (dUTP:Uridine), encoded by 1A01.fsa_assembly.RAST.CDS.1781.
- dATP + Uridine → dADP + proton + UMP in the cytoplasm. uridine kinase (dATP:Uridine), encoded by 1A01.fsa_assembly.RAST.CDS.1781.
- dGTP + Uridine → dGDP + proton + UMP in the cytoplasm. uridine kinase (dGTP:Uridine), encoded by 1A01.fsa_assembly.RAST.CDS.1781.
- dTTP + Uridine → dTDP + proton + UMP in the cytoplasm. uridine kinase (dTTP:Uridine), encoded by 1A01.fsa_assembly.RAST.CDS.1781.

Subsystem: Pyrimidine synthesis